210007.7 (emmamglass/PATHGENN): One carbon pool by folate
Organism: Streptococcus mutans UA159
14 reactions and 10 genes.
The model file names no subsystems; reactions are grouped by the subsystem or pathway that their identifiers have in BiGG, VMH, KEGG or MetaCyc, so a group may be only a fragment of its pathway.
Identifiers like rum:CK1_06990 are KEGG genes, often of other species, which seem to stand in for this genome's matching genes.

1. 5-Formyltetrahydrofolate Cyclo-Ligase (rxn32228_c), EC 6.3.3.2
   5-Formyltetrahydrofolate + ATP → 5-10-Methenyltetrahydrofolate + ADP + Phosphate  (cytosol)
   Genes: rum:CK1_06990 or lcn:C270_04450 or smu:SMU_320

2. Methenyltetrahydrofolate Cyclohydrolase (rxn35246_c), EC 3.5.4.9
   H+ + 10-Formyltetrahydrofolate ⇌ H2O + 5-10-Methenyltetrahydrofolate  (cytosol)
   Genes: smu:SMU_572

3. Methylenetetrahydrofolate Dehydrogenase (Nadp+) (rxn32777_c), EC 1.5.1.5
   NADPH + 5-10-Methenyltetrahydrofolate ⇌ NADP + 5-10-Methylenetetrahydrofolate  (cytosol)
   Genes: smu:SMU_572

4. 5-Methyltetrahydrofolate:Nad+ Oxidoreductase (rxn35346_c), EC 1.5.1.20
   NADH + H+ + 5-10-Methylenetetrahydrofolate ⇌ NAD + 5-Methyltetrahydrofolate  (cytosol)
   Genes: sags:SaSA20_1663

5. 5,10-methylenetetrahydrofolate reductase (FADH)-(NADP) (rxn31870_c), EC 1.5.1.20
   NADPH + H+ + 5-10-Methylenetetrahydrofolate ⇌ NADP + 5-Methyltetrahydrofolate  (cytosol)
   Genes: sags:SaSA20_1663

6. N2-Formyl-N1-(5-phospho-D-ribosyl)glycinamide formyltransferase (rxn35343_c), EC 2.1.2.2
   2 H+ + Tetrahydrofolate + N-Formyl-GAR ⇌ H2O + 5-10-Methenyltetrahydrofolate + GAR  (cytosol)
   Genes: smu:SMU_35

7. 5,6,7,8-Tetrahydrofolate:Nadp+ Oxidoreductase (rxn12649_c), EC 1.5.1.3
   Folate + 2 NADPH + 2 H+ ⇌ 2 NADP + Tetrahydrofolate  (cytosol)
   Genes: smu:SMU_947

8. 5,6,7,8-tetrahydrofolate:NADP+ oxidoreductase (rxn30104_c), EC 1.5.1.3
   NADP + Tetrahydrofolate ⇌ NADPH + H+ + Dihydrofolate  (cytosol)
   Genes: smu:SMU_947

9. Dihydrofolate:NAD+ oxidoreductase (rxn01601_c), EC 1.5.1.3
   Dihydrofolate + NAD ⇌ NADH + H+ + Folate  (cytosol)
   Genes: smu:SMU_947

10. 5,6,7,8-Tetrahydrofolate:NAD+ oxidoreductase (rxn14120_c), EC 1.5.1.3
   2 NAD + Tetrahydrofolate ⇌ 2 NADH + 2 H+ + Folate  (cytosol)
   Genes: smu:SMU_947

11. Dihydrofolate:NADP+ oxidoreductase (rxn01602_c), EC 1.5.1.3
   NADP + Dihydrofolate ⇌ NADPH + H+ + Folate  (cytosol)
   Genes: smu:SMU_947

12. 5,6,7,8-Tetrahydrofolate:NAD+ oxidoreductase (rxn32434_c), EC 1.5.1.3
   NADH + H+ + Dihydrofolate ⇌ NAD + Tetrahydrofolate  (cytosol)
   Genes: smu:SMU_947

13. 10-Formyltetrahydrofolate:L-methionyl-tRNA N-formyltransferase (rxn30128_c), EC 2.1.2.9
   L-Methionyl-tRNA + 10-Formyltetrahydrofolate ⇌ N-Formylmethionyl-tRNA + H+ + Tetrahydrofolate  (cytosol)
   Genes: smj:SMULJ23_1509 or eat:EAT1b_2867

14. Formate--Tetrahydrofolate Ligase (rxn31923_c), EC 6.3.4.3
   ATP + Formate + Tetrahydrofolate ⇌ ADP + Phosphate + 10-Formyltetrahydrofolate  (cytosol)
   Genes: smu:SMU_1073